Transport in Saccharomyces cerevisiae S288C (part 34 of 50)
Subsystem of modelSCE_EST (edkerk/pcSecYeastSpecies), a genome-scale metabolic model of Saccharomyces cerevisiae S288C. It holds 9745 reactions and 290 genes.
The model file names no subsystems; reactions are grouped by the subsystem or pathway that their identifiers have in BiGG, VMH, KEGG or MetaCyc, so a group may be only a fragment of its pathway.

reaction | equation | compartment | EC | gene rule | PMID
YML075C_GLER_COPI_formation_sec_Arf1p_Gea1p_Gea2p_Rer1p_Erd2p_Cop1p_Sec26p_Sec27p_Sec21p_Ret2p_Sec28p_Ret3p_complex: YML075C M8 GNG G4 mature GLER COPI formation Arf1p Gea1p Gea2p Rer1p Erd2p Cop1p Sec26p Sec27p Sec21p Ret2p Sec28p Ret3p | 2 H2O [cytoplasm] + 2 GTP [cytoplasm] + YML075C_M8_GNG_G4_mature [Golgi] => 2 H+ [cytoplasm] + 2 phosphate [cytoplasm] + 2 GDP [cytoplasm] + YML075C_M8_GNG_G4_mature_COPI_G1 [cytoplasm] | several | - | - | -
YML075C_GLER_COPI_uncoating_and_fission_sec_Rer1p_Ret2p_Cop1p_Sec27p_Sec21p_Bet1p_complex: YML075C M8 GNG G4 mature GLER COPI uncoating and fission Rer1p Ret2p Cop1p Sec27p Sec21p Bet1p | YML075C_M8_GNG_G4_mature_COPI_G1 [cytoplasm] => YML075C_mature [endoplasmic reticulum] | several | - | - | -
YML075C_GLER3_Final_demand: YML075C_M8_GNG_G4_mature_GLER3_final demand | YML075C_mature [endoplasmic reticulum] => YML075C_folding [endoplasmic reticulum membrane] | several | - | - | -
r_0558_2_complex_formation | YML075C_folding [endoplasmic reticulum membrane] => r_0558_2_complex [cytoplasm] | several | - | - | -
YML081C_A_importing_m: Importing YML081C_A into m | YML081C_A_peptide [cytoplasm] => YML081C_A_peptide [mitochondrion] | several | - | - | -
YML081C_A_subunit_export_m: export YML081C_A subunit from m | YML081C_A_subunit [mitochondrion] => YML081C_A_subunit [cytoplasm] | several | - | - | -
YML082W_importing_n: Importing YML082W into n | YML082W_peptide [cytoplasm] => YML082W_peptide [nucleus] | several | - | - | -
YML082W_subunit_export_n: export YML082W subunit from n | YML082W_subunit [nucleus] => YML082W_subunit [cytoplasm] | several | - | - | -
YML086C_importing_m: Importing YML086C into m | YML086C_peptide [cytoplasm] => YML086C_peptide [mitochondrion] | several | - | - | -
YML086C_subunit_export_m: export YML086C subunit from m | YML086C_subunit [mitochondrion] => YML086C_subunit [cytoplasm] | several | - | - | -
YML106W_importing_n: Importing YML106W into n | YML106W_peptide [cytoplasm] => YML106W_peptide [nucleus] | several | - | - | -
YML106W_subunit_export_n: export YML106W subunit from n | YML106W_subunit [nucleus] => YML106W_subunit [cytoplasm] | several | - | - | -
YML110C_importing_m: Importing YML110C into m | YML110C_peptide [cytoplasm] => YML110C_peptide [mitochondrion] | several | - | - | -
YML110C_subunit_export_m: export YML110C subunit from m | YML110C_subunit [mitochondrion] => YML110C_subunit [cytoplasm] | several | - | - | -
YML120C_importing_m: Importing YML120C into m | YML120C_peptide [cytoplasm] => YML120C_peptide [mitochondrion] | several | - | - | -
YML120C_subunit_export_m: export YML120C subunit from m | YML120C_subunit [mitochondrion] => YML120C_subunit [cytoplasm] | several | - | - | -
YML123C_Post_translation_PSTA_sec_BIP_NEFS_complex | 15 H2O [cytoplasm] + 15 ATP [cytoplasm] + YML123C_translocate_3 [cytoplasm] => 15 H+ [cytoplasm] + 15 phosphate [cytoplasm] + 15 ADP [cytoplasm] + YML123C [endoplasmic reticulum] | several | - | - | -
YML123C_ERADL_sec_Sbh1p_Sss1p_Ssh1p_Cdc48p_Ubx2p_Ufd1p_Npl4p_complex: YML123C_Survaliancecplx formation of misfoled protein_Yos9p_Hrd1p_Hrd3p | 8 Ubiquitin_for_Transfer [cytoplasm] + YML123C_misf_G5 [endoplasmic reticulum] => 8 Ubiquitin [cytoplasm] + YML123C_misf_G6 [cytoplasm] | several | - | - | -
YML123C_COPII_ERGL_sec_Sec13p_Sec31p_Sec16p_Sed4p_Sec5p_Sec17p_complex: YML123C_COPII_common_ERGLA_Sec12p_Sar1p_Sec23p_Sec24p_Erv29p COPII formation | YML123C_COP_coated [endoplasmic reticulum] => YML123C_COP_coated [cytoplasm] | several | - | - | -
YML123C_COPII_ERGL_sec_Ypt1p_Uso1p_bug1p_Bet3p_Bet5p_Trs20p_Trs23p_Trs31p_Trs33p_complex: YML123C_COPII_common_ERGLA_Ypt1p_Uso1p_bug1p_Bet3p_Bet5p_Trs20p_Trs23p_Trs31p_Trs33p COPII fusion | H2O [cytoplasm] + GTP [cytoplasm] + YML123C_COP_coated [cytoplasm] => H+ [cytoplasm] + phosphate [cytoplasm] + GDP [cytoplasm] + YML123C [Golgi] | several | - | - | -
YML123C_LDSV_sec_Arf1p_Sec3p_Sec5p_Sec6p_Sec8p_Sec10p_Sec15p_Exo70p_Exo84p_Sec4p_Chc1p_Clc1p_complex: YML123C mature LDSV Arf1p Sec3p Sec5p Sec6p Sec8p Sec10p Sec15p Exo70p Exo84p Sec4p Chc1p Clc1p | H2O [cytoplasm] + GTP [cytoplasm] + YML123C_mature [Golgi] => H+ [cytoplasm] + phosphate [cytoplasm] + GDP [cytoplasm] + YML123C_folding [cell envelope] | several | - | - | -
r_1244_4_fwd_complex_formation | YML123C_folding [cell envelope] => r_1244_4_fwd_complex [cytoplasm] | several | - | - | -
r_1244_4_rvs_complex_formation | YML123C_folding [cell envelope] => r_1244_4_rvs_complex [cytoplasm] | several | - | - | -
r_3605_3_fwd_complex_formation | YML123C_folding [cell envelope] => r_3605_3_fwd_complex [cytoplasm] | several | - | - | -
r_3605_3_rvs_complex_formation | YML123C_folding [cell envelope] => r_3605_3_rvs_complex [cytoplasm] | several | - | - | -
YML125C_co_translation_TC_sec_SPC_complex: YML125C Signal peptidase | H2O [cytoplasm] + YML125C_translocate_3 [cytoplasm] => YML125C [endoplasmic reticulum] + YML125C_sp [endoplasmic reticulum] | several | - | - | -
YML125C_export_sp_to_c: YML125C_export sp to cytosol | YML125C_sp [endoplasmic reticulum] => YML125C_sp [cytoplasm] | several | - | - | -
YML125C_ERADL_sec_Sbh1p_Sss1p_Ssh1p_Cdc48p_Ubx2p_Ufd1p_Npl4p_complex: YML125C_Survaliancecplx formation of misfoled protein_Yos9p_Hrd1p_Hrd3p | 8 Ubiquitin_for_Transfer [cytoplasm] + YML125C_misf_G5 [endoplasmic reticulum] => 8 Ubiquitin [cytoplasm] + YML125C_misf_G6 [cytoplasm] | several | - | - | -
YML125C_COPII_ERGL_sec_Sec13p_Sec31p_Sec16p_Sed4p_Sec5p_Sec17p_complex: YML125C_COPII_common_ERGLA_Sec12p_Sar1p_Sec23p_Sec24p_Erv29p COPII formation | YML125C_COP_coated [endoplasmic reticulum] => YML125C_COP_coated [cytoplasm] | several | - | - | -
YML125C_COPII_ERGL_sec_Ypt1p_Uso1p_bug1p_Bet3p_Bet5p_Trs20p_Trs23p_Trs31p_Trs33p_complex: YML125C_COPII_common_ERGLA_Ypt1p_Uso1p_bug1p_Bet3p_Bet5p_Trs20p_Trs23p_Trs31p_Trs33p COPII fusion | H2O [cytoplasm] + GTP [cytoplasm] + YML125C_COP_coated [cytoplasm] => H+ [cytoplasm] + phosphate [cytoplasm] + GDP [cytoplasm] + YML125C [Golgi] | several | - | - | -
YML125C_LDSV_sec_Arf1p_Sec3p_Sec5p_Sec6p_Sec8p_Sec10p_Sec15p_Exo70p_Exo84p_Sec4p_Chc1p_Clc1p_complex: YML125C mature LDSV Arf1p Sec3p Sec5p Sec6p Sec8p Sec10p Sec15p Exo70p Exo84p Sec4p Chc1p Clc1p | H2O [cytoplasm] + GTP [cytoplasm] + YML125C_mature [Golgi] => H+ [cytoplasm] + phosphate [cytoplasm] + GDP [cytoplasm] + YML125C_folding [cell envelope] | several | - | - | -
r_4196_2_fwd_complex_formation | YML125C_folding [cell envelope] => r_4196_2_fwd_complex [cytoplasm] | several | - | - | -
r_4196_2_rvs_complex_formation | YML125C_folding [cell envelope] => r_4196_2_rvs_complex [cytoplasm] | several | - | - | -
r_4197_3_fwd_complex_formation | YML125C_folding [cell envelope] => r_4197_3_fwd_complex [cytoplasm] | several | - | - | -
r_4197_3_rvs_complex_formation | YML125C_folding [cell envelope] => r_4197_3_rvs_complex [cytoplasm] | several | - | - | -
YML126C_importing_n: Importing YML126C into n | YML126C_peptide [cytoplasm] => YML126C_peptide [nucleus] | several | - | - | -
YML126C_subunit_export_n: export YML126C subunit from n | YML126C_subunit [nucleus] => YML126C_subunit [cytoplasm] | several | - | - | -
YML130C_co_translation_TC_sec_SPC_complex: YML130C Signal peptidase | H2O [cytoplasm] + YML130C_translocate_3 [cytoplasm] => YML130C [endoplasmic reticulum] + YML130C_sp [endoplasmic reticulum] | several | - | - | -
YML130C_export_sp_to_c: YML130C_export sp to cytosol | YML130C_sp [endoplasmic reticulum] => YML130C_sp [cytoplasm] | several | - | - | -
YML130C_ERADL_sec_Sbh1p_Sss1p_Ssh1p_Cdc48p_Ubx2p_Ufd1p_Npl4p_complex: YML130C_DSB_M9_Survaliancecplx formation of misfoled protein_Yos9p_Hrd1p_Hrd3p | 8 Ubiquitin_for_Transfer [cytoplasm] + YML130C_DSB_M9_misf_G5 [endoplasmic reticulum] => 8 Ubiquitin [cytoplasm] + YML130C_DSB_M9_misf_G6 [cytoplasm] | several | - | - | -
YML130C_ERAD7A_sec_Dsk2p_Rad23p_Png1p_Uba1p_complex: YML130C DSB M9 ERAD sec Dsk2p Rad23p Png1p Uba1p complex | YML130C_DSB_M9_misf_G6 [cytoplasm] => 18 N-acetyl-alpha-D-glucosamine 1-phosphate [cytoplasm] + 63 D-mannose [endoplasmic reticulum] + YML130C_misfolding [cytoplasm] | several | - | - | -
YML130C_COPII_ERGL_sec_Sec13p_Sec31p_Sec16p_Sed4p_Sec5p_Sec17p_complex: YML130C_DSB_M8_COPII_common_ERGLA_Sec12p_Sar1p_Sec23p_Sec24p_Erv29p COPII formation | YML130C_DSB_M8_COP_coated [endoplasmic reticulum] => YML130C_DSB_M8_COP_coated [cytoplasm] | several | - | - | -
YML130C_COPII_ERGL_sec_Ypt1p_Uso1p_bug1p_Bet3p_Bet5p_Trs20p_Trs23p_Trs31p_Trs33p_complex: YML130C_DSB_M8_COPII_common_ERGLA_Ypt1p_Uso1p_bug1p_Bet3p_Bet5p_Trs20p_Trs23p_Trs31p_Trs33p COPII fusion | H2O [cytoplasm] + GTP [cytoplasm] + YML130C_DSB_M8_COP_coated [cytoplasm] => H+ [cytoplasm] + phosphate [cytoplasm] + GDP [cytoplasm] + YML130C_DSB_M8 [Golgi] | several | - | - | -
YML130C_GLER_COPI_formation_sec_Arf1p_Gea1p_Gea2p_Rer1p_Erd2p_Cop1p_Sec26p_Sec27p_Sec21p_Ret2p_Sec28p_Ret3p_complex: YML130C DSB M8 GNG G4 mature GLER COPI formation Arf1p Gea1p Gea2p Rer1p Erd2p Cop1p Sec26p Sec27p Sec21p Ret2p Sec28p Ret3p | 2 H2O [cytoplasm] + 2 GTP [cytoplasm] + YML130C_DSB_M8_GNG_G4_mature [Golgi] => 2 H+ [cytoplasm] + 2 phosphate [cytoplasm] + 2 GDP [cytoplasm] + YML130C_DSB_M8_GNG_G4_mature_COPI_G1 [cytoplasm] | several | - | - | -
YML130C_GLER_COPI_uncoating_and_fission_sec_Rer1p_Ret2p_Cop1p_Sec27p_Sec21p_Bet1p_complex: YML130C DSB M8 GNG G4 mature GLER COPI uncoating and fission Rer1p Ret2p Cop1p Sec27p Sec21p Bet1p | YML130C_DSB_M8_GNG_G4_mature_COPI_G1 [cytoplasm] => YML130C_mature [endoplasmic reticulum] | several | - | - | -
YML130C_GLER3_Final_demand: YML130C_DSB_M8_GNG_G4_mature_GLER3_final demand | YML130C_mature [endoplasmic reticulum] => YML130C_folding [endoplasmic reticulum membrane] | several | - | - | -
sec_PDI1_ERV2_Ero1p_complex_formation | YCL043C_folding [endoplasmic reticulum] + YML130C_folding [endoplasmic reticulum membrane] + YPR037C_folding [endoplasmic reticulum membrane] => sec_PDI1_ERV2_Ero1p_complex [endoplasmic reticulum] | several | - | - | -
sec_pdi1p_ero1p_complex_formation | 2 YCL043C_folding [endoplasmic reticulum] + YML130C_folding [endoplasmic reticulum membrane] => sec_pdi1p_ero1p_complex [endoplasmic reticulum] | several | - | - | -
YMR006C_co_translation_TC_sec_SPC_complex: YMR006C Signal peptidase | H2O [cytoplasm] + YMR006C_translocate_3 [cytoplasm] => YMR006C [endoplasmic reticulum] + YMR006C_sp [endoplasmic reticulum] | several | - | - | -
YMR006C_export_sp_to_c: YMR006C_export sp to cytosol | YMR006C_sp [endoplasmic reticulum] => YMR006C_sp [cytoplasm] | several | - | - | -
YMR006C_GPIRII_sec_Bst1p_complex: YMR006C_GPI_removes the acyl chain from the inositol_Bst1p | YMR006C_GPI_G1 [endoplasmic reticulum] => palmitate [endoplasmic reticulum membrane] + YMR006C_GPI_G2 [endoplasmic reticulum] | several | - | - | -
YMR006C_ERADL_sec_Sbh1p_Sss1p_Ssh1p_Cdc48p_Ubx2p_Ufd1p_Npl4p_complex: YMR006C_GPI_G6_M9_Survaliancecplx formation of misfoled protein_Yos9p_Hrd1p_Hrd3p | 8 Ubiquitin_for_Transfer [cytoplasm] + YMR006C_GPI_G6_M9_misf_G5 [endoplasmic reticulum] => 8 Ubiquitin [cytoplasm] + YMR006C_GPI_G6_M9_misf_G6 [cytoplasm] | several | - | - | -
YMR006C_ERAD7A_sec_Dsk2p_Rad23p_Png1p_Uba1p_complex: YMR006C GPI G6 M9 ERAD sec Dsk2p Rad23p Png1p Uba1p complex | YMR006C_GPI_G6_M9_misf_G6 [cytoplasm] => 50 N-acetyl-alpha-D-glucosamine 1-phosphate [cytoplasm] + 175 D-mannose [endoplasmic reticulum] + YMR006C_misfolding [cytoplasm] | several | - | - | -
YMR006C_COPII_ERGL_sec_Sec13p_Sec31p_Sec16p_Sed4p_Sec5p_Sec17p_complex: YMR006C_GPI_G6_M8_COPII_GPI_ERGLB_Sec13p_Sec31p_Sec16p_Sed4p_Sec5p_Sec17p COPII formation | YMR006C_GPI_G6_M8_GPI_G1_COP [endoplasmic reticulum] => YMR006C_GPI_G6_M8_GPI_G2_COP [cytoplasm] | several | - | - | -
YMR006C_COPII_ERGL_sec_Ypt1p_Uso1p_bug1p_Bet3p_Bet5p_Trs20p_Trs23p_Trs31p_Trs33p_complex: YMR006C_GPI_G6_M8_COPII_GPI_ERGLB_Ypt1p_Uso1p_bug1p_Bet3p_Bet5p_Trs20p_Trs23p_Trs31p_Trs33p COPII fusion | H2O [cytoplasm] + GTP [cytoplasm] + YMR006C_GPI_G6_M8_GPI_G2_COP [cytoplasm] => H+ [cytoplasm] + phosphate [cytoplasm] + GDP [cytoplasm] + YMR006C_GPI_G6_M8 [Golgi] | several | - | - | -
YMR006C_HDSVI_sec_Arf1p_Pep12p_Swa2p_Chc1p_Clc1p_Apl4p_Apl2p_Apm1p_Aps1p_complex: YMR006C GPI G6 M8 GNG G4 mature HDSVI Arf1p Pep12p Swa2p Chc1p Clc1p Apl4p Apl2p Apm1p Aps1p | H2O [cytoplasm] + GTP [cytoplasm] + YMR006C_GPI_G6_M8_GNG_G4_mature [Golgi] => H+ [cytoplasm] + phosphate [cytoplasm] + GDP [cytoplasm] + YMR006C_GPI_G6_M8_GNG_G4_mature [cell envelope] | several | - | - | -
YMR006C_HDSVII_sec_Vps1p_Chc1p_Clc1p_complex: YMR006C GPI G6 M8 GNG G4 mature HDSVII Vps1p Chc1p Clc1p | H2O [cytoplasm] + GTP [cytoplasm] + YMR006C_GPI_G6_M8_GNG_G4_mature [cell envelope] => H+ [cytoplasm] + phosphate [cytoplasm] + GDP [cytoplasm] + YMR006C_folding [extracellular] | several | - | - | -
r_3046_1_complex_formation | YMR006C_folding [extracellular] => r_3046_1_complex [cytoplasm] | several | - | - | -
r_3047_1_complex_formation | YMR006C_folding [extracellular] => r_3047_1_complex [cytoplasm] | several | - | - | -
r_3048_1_complex_formation | YMR006C_folding [extracellular] => r_3048_1_complex [cytoplasm] | several | - | - | -
r_3049_1_complex_formation | YMR006C_folding [extracellular] => r_3049_1_complex [cytoplasm] | several | - | - | -
r_3050_1_complex_formation | YMR006C_folding [extracellular] => r_3050_1_complex [cytoplasm] | several | - | - | -
r_3051_1_complex_formation | YMR006C_folding [extracellular] => r_3051_1_complex [cytoplasm] | several | - | - | -
r_3052_1_complex_formation | YMR006C_folding [extracellular] => r_3052_1_complex [cytoplasm] | several | - | - | -
r_3053_1_complex_formation | YMR006C_folding [extracellular] => r_3053_1_complex [cytoplasm] | several | - | - | -
r_3054_1_complex_formation | YMR006C_folding [extracellular] => r_3054_1_complex [cytoplasm] | several | - | - | -
r_3055_1_complex_formation | YMR006C_folding [extracellular] => r_3055_1_complex [cytoplasm] | several | - | - | -
r_3056_1_complex_formation | YMR006C_folding [extracellular] => r_3056_1_complex [cytoplasm] | several | - | - | -
r_3057_1_complex_formation | YMR006C_folding [extracellular] => r_3057_1_complex [cytoplasm] | several | - | - | -
r_3058_1_complex_formation | YMR006C_folding [extracellular] => r_3058_1_complex [cytoplasm] | several | - | - | -
r_3059_1_complex_formation | YMR006C_folding [extracellular] => r_3059_1_complex [cytoplasm] | several | - | - | -
r_3060_1_complex_formation | YMR006C_folding [extracellular] => r_3060_1_complex [cytoplasm] | several | - | - | -
r_3061_1_complex_formation | YMR006C_folding [extracellular] => r_3061_1_complex [cytoplasm] | several | - | - | -
r_3062_1_complex_formation | YMR006C_folding [extracellular] => r_3062_1_complex [cytoplasm] | several | - | - | -
r_3063_1_complex_formation | YMR006C_folding [extracellular] => r_3063_1_complex [cytoplasm] | several | - | - | -
r_3064_1_complex_formation | YMR006C_folding [extracellular] => r_3064_1_complex [cytoplasm] | several | - | - | -
r_3065_1_complex_formation | YMR006C_folding [extracellular] => r_3065_1_complex [cytoplasm] | several | - | - | -
r_3066_1_complex_formation | YMR006C_folding [extracellular] => r_3066_1_complex [cytoplasm] | several | - | - | -
r_3067_1_complex_formation | YMR006C_folding [extracellular] => r_3067_1_complex [cytoplasm] | several | - | - | -
r_3068_1_complex_formation | YMR006C_folding [extracellular] => r_3068_1_complex [cytoplasm] | several | - | - | -
r_3069_1_complex_formation | YMR006C_folding [extracellular] => r_3069_1_complex [cytoplasm] | several | - | - | -
YMR008C_co_translation_TC_sec_SPC_complex: YMR008C Signal peptidase | H2O [cytoplasm] + YMR008C_translocate_3 [cytoplasm] => YMR008C [endoplasmic reticulum] + YMR008C_sp [endoplasmic reticulum] | several | - | - | -
YMR008C_export_sp_to_c: YMR008C_export sp to cytosol | YMR008C_sp [endoplasmic reticulum] => YMR008C_sp [cytoplasm] | several | - | - | -
YMR008C_GPIRII_sec_Bst1p_complex: YMR008C_GPI_removes the acyl chain from the inositol_Bst1p | YMR008C_GPI_G1 [endoplasmic reticulum] => palmitate [endoplasmic reticulum membrane] + YMR008C_GPI_G2 [endoplasmic reticulum] | several | - | - | -
YMR008C_ERADL_sec_Sbh1p_Sss1p_Ssh1p_Cdc48p_Ubx2p_Ufd1p_Npl4p_complex: YMR008C_GPI_G6_M9_Survaliancecplx formation of misfoled protein_Yos9p_Hrd1p_Hrd3p | 8 Ubiquitin_for_Transfer [cytoplasm] + YMR008C_GPI_G6_M9_misf_G5 [endoplasmic reticulum] => 8 Ubiquitin [cytoplasm] + YMR008C_GPI_G6_M9_misf_G6 [cytoplasm] | several | - | - | -
YMR008C_ERAD7A_sec_Dsk2p_Rad23p_Png1p_Uba1p_complex: YMR008C GPI G6 M9 ERAD sec Dsk2p Rad23p Png1p Uba1p complex | YMR008C_GPI_G6_M9_misf_G6 [cytoplasm] => 38 N-acetyl-alpha-D-glucosamine 1-phosphate [cytoplasm] + 133 D-mannose [endoplasmic reticulum] + YMR008C_misfolding [cytoplasm] | several | - | - | -
YMR008C_COPII_ERGL_sec_Sec13p_Sec31p_Sec16p_Sed4p_Sec5p_Sec17p_complex: YMR008C_GPI_G6_M8_COPII_GPI_ERGLB_Sec13p_Sec31p_Sec16p_Sed4p_Sec5p_Sec17p COPII formation | YMR008C_GPI_G6_M8_GPI_G1_COP [endoplasmic reticulum] => YMR008C_GPI_G6_M8_GPI_G2_COP [cytoplasm] | several | - | - | -
YMR008C_COPII_ERGL_sec_Ypt1p_Uso1p_bug1p_Bet3p_Bet5p_Trs20p_Trs23p_Trs31p_Trs33p_complex: YMR008C_GPI_G6_M8_COPII_GPI_ERGLB_Ypt1p_Uso1p_bug1p_Bet3p_Bet5p_Trs20p_Trs23p_Trs31p_Trs33p COPII fusion | H2O [cytoplasm] + GTP [cytoplasm] + YMR008C_GPI_G6_M8_GPI_G2_COP [cytoplasm] => H+ [cytoplasm] + phosphate [cytoplasm] + GDP [cytoplasm] + YMR008C_GPI_G6_M8 [Golgi] | several | - | - | -
YMR008C_LDSV_sec_Arf1p_Sec3p_Sec5p_Sec6p_Sec8p_Sec10p_Sec15p_Exo70p_Exo84p_Sec4p_Chc1p_Clc1p_complex: YMR008C GPI G6 M8 GNG G4 mature LDSV Arf1p Sec3p Sec5p Sec6p Sec8p Sec10p Sec15p Exo70p Exo84p Sec4p Chc1p Clc1p | H2O [cytoplasm] + GTP [cytoplasm] + YMR008C_GPI_G6_M8_GNG_G4_mature [Golgi] => H+ [cytoplasm] + phosphate [cytoplasm] + GDP [cytoplasm] + YMR008C_folding [cell envelope] | several | - | - | -
r_3034_complex_formation | YMR008C_folding [cell envelope] => r_3034_complex [cytoplasm] | several | - | - | -
r_3035_complex_formation | YMR008C_folding [cell envelope] => r_3035_complex [cytoplasm] | several | - | - | -
r_3036_complex_formation | YMR008C_folding [cell envelope] => r_3036_complex [cytoplasm] | several | - | - | -
r_3037_complex_formation | YMR008C_folding [cell envelope] => r_3037_complex [cytoplasm] | several | - | - | -
r_3038_complex_formation | YMR008C_folding [cell envelope] => r_3038_complex [cytoplasm] | several | - | - | -
r_3039_complex_formation | YMR008C_folding [cell envelope] => r_3039_complex [cytoplasm] | several | - | - | -
r_3040_complex_formation | YMR008C_folding [cell envelope] => r_3040_complex [cytoplasm] | several | - | - | -
r_3041_complex_formation | YMR008C_folding [cell envelope] => r_3041_complex [cytoplasm] | several | - | - | -
r_3042_complex_formation | YMR008C_folding [cell envelope] => r_3042_complex [cytoplasm] | several | - | - | -
r_3043_complex_formation | YMR008C_folding [cell envelope] => r_3043_complex [cytoplasm] | several | - | - | -
r_3044_complex_formation | YMR008C_folding [cell envelope] => r_3044_complex [cytoplasm] | several | - | - | -
r_3045_complex_formation | YMR008C_folding [cell envelope] => r_3045_complex [cytoplasm] | several | - | - | -
r_3046_2_complex_formation | YMR008C_folding [cell envelope] => r_3046_2_complex [cytoplasm] | several | - | - | -
r_3047_2_complex_formation | YMR008C_folding [cell envelope] => r_3047_2_complex [cytoplasm] | several | - | - | -
r_3048_2_complex_formation | YMR008C_folding [cell envelope] => r_3048_2_complex [cytoplasm] | several | - | - | -
r_3049_2_complex_formation | YMR008C_folding [cell envelope] => r_3049_2_complex [cytoplasm] | several | - | - | -
r_3050_2_complex_formation | YMR008C_folding [cell envelope] => r_3050_2_complex [cytoplasm] | several | - | - | -
r_3051_2_complex_formation | YMR008C_folding [cell envelope] => r_3051_2_complex [cytoplasm] | several | - | - | -
r_3052_2_complex_formation | YMR008C_folding [cell envelope] => r_3052_2_complex [cytoplasm] | several | - | - | -
r_3053_2_complex_formation | YMR008C_folding [cell envelope] => r_3053_2_complex [cytoplasm] | several | - | - | -
r_3054_2_complex_formation | YMR008C_folding [cell envelope] => r_3054_2_complex [cytoplasm] | several | - | - | -
r_3055_2_complex_formation | YMR008C_folding [cell envelope] => r_3055_2_complex [cytoplasm] | several | - | - | -
r_3056_2_complex_formation | YMR008C_folding [cell envelope] => r_3056_2_complex [cytoplasm] | several | - | - | -
r_3057_2_complex_formation | YMR008C_folding [cell envelope] => r_3057_2_complex [cytoplasm] | several | - | - | -
YMR011W_Post_translation_PSTA_sec_BIP_NEFS_complex | 14 H2O [cytoplasm] + 14 ATP [cytoplasm] + YMR011W_translocate_3 [cytoplasm] => 14 H+ [cytoplasm] + 14 phosphate [cytoplasm] + 14 ADP [cytoplasm] + YMR011W [endoplasmic reticulum] | several | - | - | -
YMR011W_ERADL_sec_Sbh1p_Sss1p_Ssh1p_Cdc48p_Ubx2p_Ufd1p_Npl4p_complex: YMR011W_M9_Survaliancecplx formation of misfoled protein_Yos9p_Hrd1p_Hrd3p | 8 Ubiquitin_for_Transfer [cytoplasm] + YMR011W_M9_misf_G5 [endoplasmic reticulum] => 8 Ubiquitin [cytoplasm] + YMR011W_M9_misf_G6 [cytoplasm] | several | - | - | -
YMR011W_ERAD7A_sec_Dsk2p_Rad23p_Png1p_Uba1p_complex: YMR011W M9 ERAD sec Dsk2p Rad23p Png1p Uba1p complex | YMR011W_M9_misf_G6 [cytoplasm] => 2 N-acetyl-alpha-D-glucosamine 1-phosphate [cytoplasm] + 7 D-mannose [endoplasmic reticulum] + YMR011W_misfolding [cytoplasm] | several | - | - | -
YMR011W_COPII_ERGL_sec_Sec13p_Sec31p_Sec16p_Sed4p_Sec5p_Sec17p_complex: YMR011W_M8_COPII_common_ERGLA_Sec12p_Sar1p_Sec23p_Sec24p_Erv29p COPII formation | YMR011W_M8_COP_coated [endoplasmic reticulum] => YMR011W_M8_COP_coated [cytoplasm] | several | - | - | -
YMR011W_COPII_ERGL_sec_Ypt1p_Uso1p_bug1p_Bet3p_Bet5p_Trs20p_Trs23p_Trs31p_Trs33p_complex: YMR011W_M8_COPII_common_ERGLA_Ypt1p_Uso1p_bug1p_Bet3p_Bet5p_Trs20p_Trs23p_Trs31p_Trs33p COPII fusion | H2O [cytoplasm] + GTP [cytoplasm] + YMR011W_M8_COP_coated [cytoplasm] => H+ [cytoplasm] + phosphate [cytoplasm] + GDP [cytoplasm] + YMR011W_M8 [Golgi] | several | - | - | -
YMR011W_LDSV_sec_Arf1p_Sec3p_Sec5p_Sec6p_Sec8p_Sec10p_Sec15p_Exo70p_Exo84p_Sec4p_Chc1p_Clc1p_complex: YMR011W M8 GNG G4 mature LDSV Arf1p Sec3p Sec5p Sec6p Sec8p Sec10p Sec15p Exo70p Exo84p Sec4p Chc1p Clc1p | H2O [cytoplasm] + GTP [cytoplasm] + YMR011W_M8_GNG_G4_mature [Golgi] => H+ [cytoplasm] + phosphate [cytoplasm] + GDP [cytoplasm] + YMR011W_folding [cell envelope] | several | - | - | -
r_1134_13_complex_formation | YMR011W_folding [cell envelope] => r_1134_13_complex [cytoplasm] | several | - | - | -
r_1139_13_complex_formation | YMR011W_folding [cell envelope] => r_1139_13_complex [cytoplasm] | several | - | - | -
r_1166_17_complex_formation | YMR011W_folding [cell envelope] => r_1166_17_complex [cytoplasm] | several | - | - | -
r_1910_13_fwd_complex_formation | YMR011W_folding [cell envelope] => r_1910_13_fwd_complex [cytoplasm] | several | - | - | -
r_1910_13_rvs_complex_formation | YMR011W_folding [cell envelope] => r_1910_13_rvs_complex [cytoplasm] | several | - | - | -
r_4395_13_fwd_complex_formation | YMR011W_folding [cell envelope] => r_4395_13_fwd_complex [cytoplasm] | several | - | - | -
r_4395_13_rvs_complex_formation | YMR011W_folding [cell envelope] => r_4395_13_rvs_complex [cytoplasm] | several | - | - | -
YMR013C_Post_translation_PSTA_sec_BIP_NEFS_complex | 13 H2O [cytoplasm] + 13 ATP [cytoplasm] + YMR013C_translocate_3 [cytoplasm] => 13 H+ [cytoplasm] + 13 phosphate [cytoplasm] + 13 ADP [cytoplasm] + YMR013C [endoplasmic reticulum] | several | - | - | -
YMR013C_ERADM_sec_Sbh1p_Sss1p_Ssh1p_Cdc48p_Ubx2p_Ufd1p_Npl4p_complex | 8 Ubiquitin_for_Transfer [cytoplasm] + YMR013C_misf_G5 [endoplasmic reticulum] => 8 Ubiquitin [cytoplasm] + YMR013C_misf_G6 [cytoplasm] | several | - | - | -
YMR013C_COPII_ERGL_sec_Sec13p_Sec31p_Sec16p_Sed4p_Sec5p_Sec17p_complex: YMR013C_COPII_common_ERGLA_Sec12p_Sar1p_Sec23p_Sec24p_Erv29p COPII formation | YMR013C_COP_coated [endoplasmic reticulum] => YMR013C_COP_coated [cytoplasm] | several | - | - | -
YMR013C_COPII_ERGL_sec_Ypt1p_Uso1p_bug1p_Bet3p_Bet5p_Trs20p_Trs23p_Trs31p_Trs33p_complex: YMR013C_COPII_common_ERGLA_Ypt1p_Uso1p_bug1p_Bet3p_Bet5p_Trs20p_Trs23p_Trs31p_Trs33p COPII fusion | H2O [cytoplasm] + GTP [cytoplasm] + YMR013C_COP_coated [cytoplasm] => H+ [cytoplasm] + phosphate [cytoplasm] + GDP [cytoplasm] + YMR013C [Golgi] | several | - | - | -
YMR013C_GLER_COPI_formation_sec_Arf1p_Gea1p_Gea2p_Rer1p_Erd2p_Cop1p_Sec26p_Sec27p_Sec21p_Ret2p_Sec28p_Ret3p_complex: YMR013C mature GLER COPI formation Arf1p Gea1p Gea2p Rer1p Erd2p Cop1p Sec26p Sec27p Sec21p Ret2p Sec28p Ret3p | 2 H2O [cytoplasm] + 2 GTP [cytoplasm] + YMR013C_mature [Golgi] => 2 H+ [cytoplasm] + 2 phosphate [cytoplasm] + 2 GDP [cytoplasm] + YMR013C_mature_COPI_G1 [cytoplasm] | several | - | - | -
YMR013C_GLER_COPI_uncoating_and_fission_sec_Rer1p_Ret2p_Cop1p_Sec27p_Sec21p_Bet1p_complex: YMR013C mature GLER COPI uncoating and fission Rer1p Ret2p Cop1p Sec27p Sec21p Bet1p | YMR013C_mature_COPI_G1 [cytoplasm] => YMR013C_mature [endoplasmic reticulum] | several | - | - | -
YMR013C_GLER3_Final_demand: YMR013C_mature_GLER3_final demand | YMR013C_mature [endoplasmic reticulum] => YMR013C_folding [endoplasmic reticulum membrane] | several | - | - | -
r_0360_complex_formation | YMR013C_folding [endoplasmic reticulum membrane] => r_0360_complex [cytoplasm] | several | - | - | -
r_4672_complex_formation | YMR013C_folding [endoplasmic reticulum membrane] => r_4672_complex [cytoplasm] | several | - | - | -
YMR015C_Post_translation_PSTA_sec_BIP_NEFS_complex | 13 H2O [cytoplasm] + 13 ATP [cytoplasm] + YMR015C_translocate_3 [cytoplasm] => 13 H+ [cytoplasm] + 13 phosphate [cytoplasm] + 13 ADP [cytoplasm] + YMR015C [endoplasmic reticulum] | several | - | - | -
YMR015C_ERADL_sec_Sbh1p_Sss1p_Ssh1p_Cdc48p_Ubx2p_Ufd1p_Npl4p_complex: YMR015C_Survaliancecplx formation of misfoled protein_Yos9p_Hrd1p_Hrd3p | 8 Ubiquitin_for_Transfer [cytoplasm] + YMR015C_misf_G5 [endoplasmic reticulum] => 8 Ubiquitin [cytoplasm] + YMR015C_misf_G6 [cytoplasm] | several | - | - | -
YMR015C_COPII_ERGL_sec_Sec13p_Sec31p_Sec16p_Sed4p_Sec5p_Sec17p_complex: YMR015C_COPII_common_ERGLA_Sec12p_Sar1p_Sec23p_Sec24p_Erv29p COPII formation | YMR015C_COP_coated [endoplasmic reticulum] => YMR015C_COP_coated [cytoplasm] | several | - | - | -
YMR015C_COPII_ERGL_sec_Ypt1p_Uso1p_bug1p_Bet3p_Bet5p_Trs20p_Trs23p_Trs31p_Trs33p_complex: YMR015C_COPII_common_ERGLA_Ypt1p_Uso1p_bug1p_Bet3p_Bet5p_Trs20p_Trs23p_Trs31p_Trs33p COPII fusion | H2O [cytoplasm] + GTP [cytoplasm] + YMR015C_COP_coated [cytoplasm] => H+ [cytoplasm] + phosphate [cytoplasm] + GDP [cytoplasm] + YMR015C [Golgi] | several | - | - | -
YMR015C_GLER_COPI_formation_sec_Arf1p_Gea1p_Gea2p_Rer1p_Erd2p_Cop1p_Sec26p_Sec27p_Sec21p_Ret2p_Sec28p_Ret3p_complex: YMR015C mature GLER COPI formation Arf1p Gea1p Gea2p Rer1p Erd2p Cop1p Sec26p Sec27p Sec21p Ret2p Sec28p Ret3p | 2 H2O [cytoplasm] + 2 GTP [cytoplasm] + YMR015C_mature [Golgi] => 2 H+ [cytoplasm] + 2 phosphate [cytoplasm] + 2 GDP [cytoplasm] + YMR015C_mature_COPI_G1 [cytoplasm] | several | - | - | -
YMR015C_GLER_COPI_uncoating_and_fission_sec_Rer1p_Ret2p_Cop1p_Sec27p_Sec21p_Bet1p_complex: YMR015C mature GLER COPI uncoating and fission Rer1p Ret2p Cop1p Sec27p Sec21p Bet1p | YMR015C_mature_COPI_G1 [cytoplasm] => YMR015C_mature [endoplasmic reticulum] | several | - | - | -
YMR054W_Post_translation_PSTA_sec_BIP_NEFS_complex | 22 H2O [cytoplasm] + 22 ATP [cytoplasm] + YMR054W_translocate_3 [cytoplasm] => 22 H+ [cytoplasm] + 22 phosphate [cytoplasm] + 22 ADP [cytoplasm] + YMR054W [endoplasmic reticulum] | several | - | - | -
YMR054W_ERADM_sec_Sbh1p_Sss1p_Ssh1p_Cdc48p_Ubx2p_Ufd1p_Npl4p_complex | 8 Ubiquitin_for_Transfer [cytoplasm] + YMR054W_misf_G5 [endoplasmic reticulum] => 8 Ubiquitin [cytoplasm] + YMR054W_misf_G6 [cytoplasm] | several | - | - | -
YMR054W_COPII_ERGL_sec_Sec13p_Sec31p_Sec16p_Sed4p_Sec5p_Sec17p_complex: YMR054W_COPII_common_ERGLA_Sec12p_Sar1p_Sec23p_Sec24p_Erv29p COPII formation | YMR054W_COP_coated [endoplasmic reticulum] => YMR054W_COP_coated [cytoplasm] | several | - | - | -
YMR054W_COPII_ERGL_sec_Ypt1p_Uso1p_bug1p_Bet3p_Bet5p_Trs20p_Trs23p_Trs31p_Trs33p_complex: YMR054W_COPII_common_ERGLA_Ypt1p_Uso1p_bug1p_Bet3p_Bet5p_Trs20p_Trs23p_Trs31p_Trs33p COPII fusion | H2O [cytoplasm] + GTP [cytoplasm] + YMR054W_COP_coated [cytoplasm] => H+ [cytoplasm] + phosphate [cytoplasm] + GDP [cytoplasm] + YMR054W [Golgi] | several | - | - | -
YMR054W_GLER_COPI_formation_sec_Arf1p_Gea1p_Gea2p_Rer1p_Erd2p_Cop1p_Sec26p_Sec27p_Sec21p_Ret2p_Sec28p_Ret3p_complex: YMR054W mature GLER COPI formation Arf1p Gea1p Gea2p Rer1p Erd2p Cop1p Sec26p Sec27p Sec21p Ret2p Sec28p Ret3p | 2 H2O [cytoplasm] + 2 GTP [cytoplasm] + YMR054W_mature [Golgi] => 2 H+ [cytoplasm] + 2 phosphate [cytoplasm] + 2 GDP [cytoplasm] + YMR054W_mature_COPI_G1 [cytoplasm] | several | - | - | -
YMR054W_GLER_COPI_uncoating_and_fission_sec_Rer1p_Ret2p_Cop1p_Sec27p_Sec21p_Bet1p_complex: YMR054W mature GLER COPI uncoating and fission Rer1p Ret2p Cop1p Sec27p Sec21p Bet1p | YMR054W_mature_COPI_G1 [cytoplasm] => YMR054W_mature [endoplasmic reticulum] | several | - | - | -
YMR054W_GLER3_Final_demand: YMR054W_mature_GLER3_final demand | YMR054W_mature [endoplasmic reticulum] => YMR054W_folding [endoplasmic reticulum membrane] | several | - | - | -
YMR056C_importing_m: Importing YMR056C into m | YMR056C_peptide [cytoplasm] => YMR056C_peptide [mitochondrion] | several | - | - | -
YMR056C_subunit_export_m: export YMR056C subunit from m | YMR056C_subunit [mitochondrion] => YMR056C_subunit [cytoplasm] | several | - | - | -
YMR058W_co_translation_TC_sec_SPC_complex: YMR058W Signal peptidase | H2O [cytoplasm] + YMR058W_translocate_3 [cytoplasm] => YMR058W [endoplasmic reticulum] + YMR058W_sp [endoplasmic reticulum] | several | - | - | -
YMR058W_export_sp_to_c: YMR058W_export sp to cytosol | YMR058W_sp [endoplasmic reticulum] => YMR058W_sp [cytoplasm] | several | - | - | -
YMR058W_ERADL_sec_Sbh1p_Sss1p_Ssh1p_Cdc48p_Ubx2p_Ufd1p_Npl4p_complex: YMR058W_M9_Survaliancecplx formation of misfoled protein_Yos9p_Hrd1p_Hrd3p | 8 Ubiquitin_for_Transfer [cytoplasm] + YMR058W_M9_misf_G5 [endoplasmic reticulum] => 8 Ubiquitin [cytoplasm] + YMR058W_M9_misf_G6 [cytoplasm] | several | - | - | -
YMR058W_ERAD7A_sec_Dsk2p_Rad23p_Png1p_Uba1p_complex: YMR058W M9 ERAD sec Dsk2p Rad23p Png1p Uba1p complex | YMR058W_M9_misf_G6 [cytoplasm] => 26 N-acetyl-alpha-D-glucosamine 1-phosphate [cytoplasm] + 91 D-mannose [endoplasmic reticulum] + YMR058W_misfolding [cytoplasm] | several | - | - | -
YMR058W_COPII_ERGL_sec_Sec13p_Sec31p_Sec16p_Sed4p_Sec5p_Sec17p_complex: YMR058W_M8_COPII_common_ERGLA_Sec12p_Sar1p_Sec23p_Sec24p_Erv29p COPII formation | YMR058W_M8_COP_coated [endoplasmic reticulum] => YMR058W_M8_COP_coated [cytoplasm] | several | - | - | -
YMR058W_COPII_ERGL_sec_Ypt1p_Uso1p_bug1p_Bet3p_Bet5p_Trs20p_Trs23p_Trs31p_Trs33p_complex: YMR058W_M8_COPII_common_ERGLA_Ypt1p_Uso1p_bug1p_Bet3p_Bet5p_Trs20p_Trs23p_Trs31p_Trs33p COPII fusion | H2O [cytoplasm] + GTP [cytoplasm] + YMR058W_M8_COP_coated [cytoplasm] => H+ [cytoplasm] + phosphate [cytoplasm] + GDP [cytoplasm] + YMR058W_M8 [Golgi] | several | - | - | -
YMR058W_LDSV_sec_Arf1p_Sec3p_Sec5p_Sec6p_Sec8p_Sec10p_Sec15p_Exo70p_Exo84p_Sec4p_Chc1p_Clc1p_complex: YMR058W M8 GNG G4 mature LDSV Arf1p Sec3p Sec5p Sec6p Sec8p Sec10p Sec15p Exo70p Exo84p Sec4p Chc1p Clc1p | H2O [cytoplasm] + GTP [cytoplasm] + YMR058W_M8_GNG_G4_mature [Golgi] => H+ [cytoplasm] + phosphate [cytoplasm] + GDP [cytoplasm] + YMR058W_folding [cell envelope] | several | - | - | -
r_1178_2_complex_formation | YMR058W_folding [cell envelope] => r_1178_2_complex [cytoplasm] | several | - | - | -
YMR062C_importing_m: Importing YMR062C into m | YMR062C_peptide [cytoplasm] => YMR062C_peptide [mitochondrion] | several | - | - | -
YMR062C_subunit_export_m: export YMR062C subunit from m | YMR062C_subunit [mitochondrion] => YMR062C_subunit [cytoplasm] | several | - | - | -
YMR083W_importing_m: Importing YMR083W into m | YMR083W_peptide [cytoplasm] => YMR083W_peptide [mitochondrion] | several | - | - | -
YMR083W_subunit_export_m: export YMR083W subunit from m | YMR083W_subunit [mitochondrion] => YMR083W_subunit [cytoplasm] | several | - | - | -
YMR087W_Post_translation_PSTA_sec_BIP_NEFS_complex | 7 H2O [cytoplasm] + 7 ATP [cytoplasm] + YMR087W_translocate_3 [cytoplasm] => 7 H+ [cytoplasm] + 7 phosphate [cytoplasm] + 7 ADP [cytoplasm] + YMR087W [endoplasmic reticulum] | several | - | - | -
YMR087W_ERADL_sec_Sbh1p_Sss1p_Ssh1p_Cdc48p_Ubx2p_Ufd1p_Npl4p_complex: YMR087W_DSB_Survaliancecplx formation of misfoled protein_Yos9p_Hrd1p_Hrd3p | 8 Ubiquitin_for_Transfer [cytoplasm] + YMR087W_DSB_misf_G5 [endoplasmic reticulum] => 8 Ubiquitin [cytoplasm] + YMR087W_DSB_misf_G6 [cytoplasm] | several | - | - | -
YMR087W_COPII_ERGL_sec_Sec13p_Sec31p_Sec16p_Sed4p_Sec5p_Sec17p_complex: YMR087W_DSB_COPII_common_ERGLA_Sec12p_Sar1p_Sec23p_Sec24p_Erv29p COPII formation | YMR087W_DSB_COP_coated [endoplasmic reticulum] => YMR087W_DSB_COP_coated [cytoplasm] | several | - | - | -
YMR087W_COPII_ERGL_sec_Ypt1p_Uso1p_bug1p_Bet3p_Bet5p_Trs20p_Trs23p_Trs31p_Trs33p_complex: YMR087W_DSB_COPII_common_ERGLA_Ypt1p_Uso1p_bug1p_Bet3p_Bet5p_Trs20p_Trs23p_Trs31p_Trs33p COPII fusion | H2O [cytoplasm] + GTP [cytoplasm] + YMR087W_DSB_COP_coated [cytoplasm] => H+ [cytoplasm] + phosphate [cytoplasm] + GDP [cytoplasm] + YMR087W_DSB [Golgi] | several | - | - | -
YMR087W_transportFromGolgiToOthercompartment: YMR087W DSB mature transportFromGolgiToOthercompartment | YMR087W_DSB_mature [Golgi] => YMR087W_folding [cytoplasm] | several | - | - | -
YMR088C_Post_translation_PSTA_sec_BIP_NEFS_complex | 14 H2O [cytoplasm] + 14 ATP [cytoplasm] + YMR088C_translocate_3 [cytoplasm] => 14 H+ [cytoplasm] + 14 phosphate [cytoplasm] + 14 ADP [cytoplasm] + YMR088C [endoplasmic reticulum] | several | - | - | -
YMR088C_ERADL_sec_Sbh1p_Sss1p_Ssh1p_Cdc48p_Ubx2p_Ufd1p_Npl4p_complex: YMR088C_M9_Survaliancecplx formation of misfoled protein_Yos9p_Hrd1p_Hrd3p | 8 Ubiquitin_for_Transfer [cytoplasm] + YMR088C_M9_misf_G5 [endoplasmic reticulum] => 8 Ubiquitin [cytoplasm] + YMR088C_M9_misf_G6 [cytoplasm] | several | - | - | -
YMR088C_ERAD7A_sec_Dsk2p_Rad23p_Png1p_Uba1p_complex: YMR088C M9 ERAD sec Dsk2p Rad23p Png1p Uba1p complex | YMR088C_M9_misf_G6 [cytoplasm] => 6 N-acetyl-alpha-D-glucosamine 1-phosphate [cytoplasm] + 21 D-mannose [endoplasmic reticulum] + YMR088C_misfolding [cytoplasm] | several | - | - | -
YMR088C_COPII_ERGL_sec_Sec13p_Sec31p_Sec16p_Sed4p_Sec5p_Sec17p_complex: YMR088C_M8_COPII_common_ERGLA_Sec12p_Sar1p_Sec23p_Sec24p_Erv29p COPII formation | YMR088C_M8_COP_coated [endoplasmic reticulum] => YMR088C_M8_COP_coated [cytoplasm] | several | - | - | -
YMR088C_COPII_ERGL_sec_Ypt1p_Uso1p_bug1p_Bet3p_Bet5p_Trs20p_Trs23p_Trs31p_Trs33p_complex: YMR088C_M8_COPII_common_ERGLA_Ypt1p_Uso1p_bug1p_Bet3p_Bet5p_Trs20p_Trs23p_Trs31p_Trs33p COPII fusion | H2O [cytoplasm] + GTP [cytoplasm] + YMR088C_M8_COP_coated [cytoplasm] => H+ [cytoplasm] + phosphate [cytoplasm] + GDP [cytoplasm] + YMR088C_M8 [Golgi] | several | - | - | -
YMR088C_ALPtransport_sec_Apl6p_Aps3p_Apm3p_Apl5p_Vam3p_Clc1p_Chc1p_Arf1p_Swa2p_Vps1p_complex: YMR088C_M8_GNG_G4_mature_Direct vacuol transit pathway_Apl6p_Aps3p_Apm3p_Apl5p_Vam3p_Clc1p_Chc1p_Arf1p_Swa2p_Vps1p | 4 H2O [cytoplasm] + 4 GTP [cytoplasm] + YMR088C_M8_GNG_G4_mature [Golgi] => 4 H+ [cytoplasm] + 4 phosphate [cytoplasm] + 4 GDP [cytoplasm] + YMR088C_folding [vacuolar membrane] | several | - | - | -
r_1200_4_complex_formation | YMR088C_folding [vacuolar membrane] => r_1200_4_complex [cytoplasm] | several | - | - | -
r_1212_4_complex_formation | YMR088C_folding [vacuolar membrane] => r_1212_4_complex [cytoplasm] | several | - | - | -
YMR099C_importing_n: Importing YMR099C into n | YMR099C_peptide [cytoplasm] => YMR099C_peptide [nucleus] | several | - | - | -
YMR099C_subunit_export_n: export YMR099C subunit from n | YMR099C_subunit [nucleus] => YMR099C_subunit [cytoplasm] | several | - | - | -
YMR101C_importing_lp: Importing YMR101C into lp | YMR101C_peptide [cytoplasm] => YMR101C_peptide [lipid particle] | several | - | - | -
YMR101C_subunit_export_lp: export YMR101C subunit from lp | YMR101C_subunit [lipid particle] => YMR101C_subunit [cytoplasm] | several | - | - | -
YMR108W_importing_m: Importing YMR108W into m | YMR108W_peptide [cytoplasm] => YMR108W_peptide [mitochondrion] | several | - | - | -
YMR108W_subunit_export_m: export YMR108W subunit from m | YMR108W_subunit [mitochondrion] => YMR108W_subunit [cytoplasm] | several | - | - | -
YMR110C_importing_m: Importing YMR110C into m | YMR110C_peptide [cytoplasm] => YMR110C_peptide [mitochondrion] | several | - | - | -
YMR110C_subunit_export_m: export YMR110C subunit from m | YMR110C_subunit [mitochondrion] => YMR110C_subunit [cytoplasm] | several | - | - | -
YMR145C_importing_m: Importing YMR145C into m | YMR145C_peptide [cytoplasm] => YMR145C_peptide [mitochondrion] | several | - | - | -
YMR145C_subunit_export_m: export YMR145C subunit from m | YMR145C_subunit [mitochondrion] => YMR145C_subunit [cytoplasm] | several | - | - | -
YMR162C_Post_translation_PSTA_sec_BIP_NEFS_complex | 41 H2O [cytoplasm] + 41 ATP [cytoplasm] + YMR162C_translocate_3 [cytoplasm] => 41 H+ [cytoplasm] + 41 phosphate [cytoplasm] + 41 ADP [cytoplasm] + YMR162C [endoplasmic reticulum] | several | - | - | -
YMR162C_ERADL_sec_Sbh1p_Sss1p_Ssh1p_Cdc48p_Ubx2p_Ufd1p_Npl4p_complex: YMR162C_Survaliancecplx formation of misfoled protein_Yos9p_Hrd1p_Hrd3p | 8 Ubiquitin_for_Transfer [cytoplasm] + YMR162C_misf_G5 [endoplasmic reticulum] => 8 Ubiquitin [cytoplasm] + YMR162C_misf_G6 [cytoplasm] | several | - | - | -